A KEGG organism pathway
Organism: Janthinobacterium sp. 1_2014MBL_MicDiv (Prokaryotes > Bacteria > Betaproteobacteria > Janthinobacterium)
Genes are placed on KEGG's reference pathway by orthology. The organism may not use every step.

Genes:
* YQ44_27140: D-alanyl-D-alanine dipeptidase [K08641; EC 3.4.13.22]
* YQ44_22510: D-alanine--D-alanine ligase [K01921; EC 6.3.2.4]
* YQ44_07585: alanine racemase [K01775; EC 5.1.1.1]
* YQ44_08510: alanine racemase [K01775; EC 5.1.1.1]
* YQ44_22540: UDP-N-acetylmuramoyl-tripeptide--D-alanyl-D-alanine ligase [K01929; EC 6.3.2.10]
* YQ44_22535: phospho-N-acetylmuramoyl-pentapeptide-transferase [K01000; EC 2.7.8.13]
* YQ44_22520: UDP-N-acetylglucosamine--N-acetylmuramyl-(pentapeptide) pyrophosphoryl-UDP N-acetylglucosamine transferase [K02563; EC 2.4.1.227]

The pathway described above: Vancomycin resistance - Janthinobacterium sp. 1_2014MBL_MicDiv
KEGG pathway jaz01502
Class: Human Diseases > Drug resistance: antimicrobial
